Pyrimidine synthesis in Ralstonia pickettii NBRC 102503
Subsystem of AGORA2 Ralstonia pickettii NBRC 102503, a genome-scale metabolic model of Ralstonia pickettii NBRC 102503, version 2.01. It holds 9 reactions and 16 genes.

1. Carbamoyl-Phosphate Synthase (Glutamine-Hydrolysing) (CBPS), EC 6.3.5.5
   2 ATP + L-glutamine + H2O + Bicarbonate -> 2 ADP + Carbamoyl phosphate + L-glutamate + 2 H+ + phosphate  (cytosol)
   Genes: RP3_RS16195 and RP3_RS16205

2. aspartate carbamoyltransferase (ASPCT), EC 2.1.3.2
   L-aspartate + Carbamoyl phosphate -> N-Carbamoyl-L-aspartate + H+ + phosphate  (cytosol)
   Genes: RP3_RS02030

3. Dihydroorotase (DHORTS), EC 3.5.2.3
   (S)-dihydroorotate + H2O <-> N-Carbamoyl-L-aspartate + H+  (cytosol)
   Genes: RP3_RS02025 or RP3_RS15480

4. CTP Synthase (Glutamine) (CTPS2), EC 6.3.4.2
   ATP + L-glutamine + H2O + UTP -> ADP + CTP + L-glutamate + 2 H+ + phosphate  (cytosol)
   Genes: RP3_RS00245

5. dihydoorotic acid dehydrogenase (quinone8) (DHORD2), EC 1.3.5.2
   (S)-dihydroorotate + Ubiquinone-8 -> Orotate + Ubiquinol-8  (cytosol)
   Genes: RP3_RS17745

6. Orotidine-5-phosphate pyrophosphate phosphoribosyltransferase (OROTPT), EC 2.4.2.10
   Orotate + 5-Phospho-alpha-D-ribose 1-diphosphate -> Orotidine 5-phosphate + Diphosphate  (cytosol)
   Genes: RP3_RS18335

7. Orotidine-5-Phosphate Decarboxylase (OMPDC), EC 4.1.1.23
   H+ + Orotidine 5-phosphate -> CO2 + UMP  (cytosol)
   Genes: RP3_RS15105

8. dihydroorotic acid (menaquinone-8) (DHORD5), EC 1.3.5.2
   (S)-dihydroorotate + Menaquinone 8 -> Menaquinol 8 + Orotate  (cytosol)
   Genes: RP3_RS17745

9. yUMP synthetase (YUMPS), EC 4.2.1.70
   alpha-D-Ribose 5-phosphate + uracil <-> H2O + Pseudouridine 5-phosphate  (cytosol)
   Genes: (RP3_RS07400 and (RP3_RS21255 or RP3_RS08010)) or (unknown gene and RP3_RS00575 and unknown gene and RP3_RS02050 and RP3_RS07375 and RP3_RS19460)

Genes: RP3_RS02030, RP3_RS16195, RP3_RS16205, RP3_RS00245, RP3_RS17745, RP3_RS02025, RP3_RS15480, RP3_RS15105, RP3_RS18335, RP3_RS07400, RP3_RS21255, RP3_RS08010, RP3_RS00575, RP3_RS02050, RP3_RS07375, RP3_RS19460